# 2-Oxocarboxylic acid metabolism - Streptococcus sp. KHUD_012
KEGG pathway stkd01210
Organism: Streptococcus sp. KHUD_012
Genes are placed on KEGG's reference pathway by orthology. The organism may not use every step.
Only part of this genome's gene assignments is listed here.
Class: Pathway map

2-Oxocarboxylic acids, also called 2-oxo acids and alpha-keto acids, are the most elementary set of metabolites that includes pyruvate (2-oxopropanoate), 2-oxobutanoate, oxaloacetate (2-oxosuccinate) and 2-oxoglutarate. This diagram illustrates the architecture of chain extension and modification reaction modules for 2-oxocarboxylic acids. The chain extension module RM001 is a tricarboxylic pathway where acetyl-CoA derived carbon is used to extend the chain length by one. The chain modification modules RM002 (including RM032) and RM033, together with a reductive amination step (RC00006 or RC00036), generate basic and branched-chain amino acids, respectively. The modification module RM030 is used in the biosynthesis of glucosinolates, a class of plant secondary metabolites, for conversion to oxime followed by addition of thio-glucose moiety. Furthermore, the chain extension from 2-oxoadipate to 2-oxosuberate is followed by coenzyme B biosynthesis in methonogenic archaea.

Reactions:
Pyruvate => (S)-2-Acetolactate. (S)-2-Acetolactate + CO2 <=> 2 Pyruvate (R00226, EC 2.2.1.6). Catalysed by acetolactate synthase I/III small subunit: ilvN (ABVF55_09210).
2-Oxobutanoate => (S)-2-Aceto-2-hydroxybutanoate. Pyruvate + 2-Oxobutanoate <=> (S)-2-Aceto-2-hydroxybutanoate + CO2 (R08648, EC 2.2.1.6). Catalysed by acetolactate synthase I/III small subunit: ilvN.
2-Oxoglutarate => Succinyl-CoA. 2-Oxoglutarate + CoA + NAD+ <=> Succinyl-CoA + CO2 + NADH + H+ (R08549, EC 1.2.1.105). Catalysed by dihydrolipoyl dehydrogenase: lpdA (ABVF55_05940).
2-Oxoadipate => Glutaryl-CoA. 2-Oxoadipate + CoA + NAD+ <=> Glutaryl-CoA + CO2 + NADH + H+ (R01933, EC 1.2.1.-). Catalysed by dihydrolipoyl dehydrogenase: lpdA.
Pyruvate => Acetyl-CoA. Pyruvate + CoA + NAD+ <=> Acetyl-CoA + CO2 + NADH + H+ (R00209, EC 1.2.1.104). Catalysed by dihydrolipoyl dehydrogenase: lpdA.
3-Methyl-2-oxobutanoic acid => 2-Methylpropanoyl-CoA. 3-Methyl-2-oxobutanoic acid + CoA + NAD+ <=> 2-Methylpropanoyl-CoA + CO2 + NADH + H+ (R01210, EC 1.2.1.25). Catalysed by dihydrolipoyl dehydrogenase: lpdA.
(S)-3-Methyl-2-oxopentanoic acid => (S)-2-Methylbutanoyl-CoA. (S)-3-Methyl-2-oxopentanoic acid + CoA + NAD+ <=> (S)-2-Methylbutanoyl-CoA + CO2 + NADH + H+ (R03171, EC 1.2.1.25). Catalysed by dihydrolipoyl dehydrogenase: lpdA.
4-Methyl-2-oxopentanoate => 3-Methylbutanoyl-CoA. 4-Methyl-2-oxopentanoate + CoA + NAD+ <=> 3-Methylbutanoyl-CoA + CO2 + NADH + H+ (R01651, EC 1.2.1.25). Catalysed by dihydrolipoyl dehydrogenase: lpdA.
